blankName (saracardoso/Metabolic_Models): Carnitine shuttle (mitochondrial)
Organism: Homo sapiens
112 reactions and 8 genes.

reaction | equation | compartment | EC | gene rule | PMID
MAR00161 | CoA + O-butanoylcarnitine -> butyryl-CoA + L-carnitine | mitochondria | 2.3.1.7 | CRAT or CPT2 | 12133002, 4475632, 5810070 Closed in the default model.
MAR00162 | L-carnitine [mitochondria] + L-octanoylcarnitine [cytosol] <-> L-carnitine [cytosol] + L-octanoylcarnitine [mitochondria] | several | - | SLC25A20 | 14598172, 18406340, 6361812, 8132483, 1735445, 1988962, 2351134, 2355017, 7892212
MAR00160 | L-carnitine [cytosol] + O-butanoylcarnitine [mitochondria] -> L-carnitine [mitochondria] + O-butanoylcarnitine [cytosol] | several | - | SLC25A20 | 14598172, 18406340, 6361812, 8132483, 1735445, 1988962, 2351134, 2355017, 7892212 Closed in the default model.
MAR00163 | CoA + L-octanoylcarnitine <-> L-carnitine + octanoyl-CoA | mitochondria | 2.3.1.137 | CROT | 1735445, 1988962, 2355017, 6361812, 7892212
MAR02592 | L-carnitine [mitochondria] + O-acetylcarnitine [cytosol] -> L-carnitine [cytosol] + O-acetylcarnitine [mitochondria] | several | - | SLC25A20 or SLC25A29 | 14598172, 18406340, 6361812, 8132483, 1735445, 1988962, 2351134, 2355017, 7892212 Closed in the default model.
MAR02596 | L-carnitine [cytosol] + O-propanoylcarnitine [mitochondria] -> L-carnitine [mitochondria] + O-propanoylcarnitine [cytosol] | several | - | SLC25A20 or SLC25A29 | 14598172, 18406340, 6361812, 8132483, 1735445, 1988962, 2351134, 2355017, 7892212 Closed in the default model.
MAR02598 | CoA + O-propanoylcarnitine <-> L-carnitine + propanoyl-CoA | mitochondria | 2.3.1.7 | CRAT or CPT2 | 12133002, 4475632, 5810070
MAR02600 | L-carnitine [mitochondria] + malonyl-carnitin [cytosol] -> L-carnitine [cytosol] + malonyl-carnitin [mitochondria] | several | - | SLC22A9 or SLC22A1 or SLC25A20 or SLC25A29 or SLC22A4 | 14598172, 18406340, 6361812, 8132483, 1735445, 1988962, 2351134, 2355017, 7892212 Closed in the default model.
MAR02603 | dodecanoylcarnitine [mitochondria] + L-carnitine [cytosol] <-> dodecanoylcarnitine [cytosol] + L-carnitine [mitochondria] | several | - | SLC22A9 or SLC22A1 or SLC25A20 or SLC25A29 or SLC22A4 | -
MAR02604 | CoA + dodecanoylcarnitine <-> lauroyl-CoA + L-carnitine | mitochondria | 2.3.1.7 | CRAT or CPT2 | -
MAR02613 | (9E)-tetradecenoyl-CoA + L-carnitine -> CoA + tetradecenoylcarnitine(5) | mitochondria | 2.3.1.7 | CRAT or CPT2 | - Closed in the default model.
MAR02612 | L-carnitine [cytosol] + tetradecenoylcarnitine(5) [mitochondria] -> L-carnitine [mitochondria] + tetradecenoylcarnitine(5) [cytosol] | several | - | SLC22A9 or SLC22A1 or SLC25A20 or SLC25A29 or SLC22A4 | - Closed in the default model.
MAR02616 | L-carnitine [cytosol] + tetradecenoylcarnitine(7) [mitochondria] <-> L-carnitine [mitochondria] + tetradecenoylcarnitine(7) [cytosol] | several | - | SLC22A9 or SLC22A1 or SLC25A20 or SLC25A29 or SLC22A4 | -
MAR02618 | (7Z)-tetradecenoyl-CoA + L-carnitine <-> CoA + tetradecenoylcarnitine(7) | mitochondria | 2.3.1.7 | CRAT or CPT2 | -
MAR02622 | 5-tetradecenoyl-CoA + L-carnitine -> CoA + tetradecenoylcarnitine(9) | mitochondria | 2.3.1.7 | CRAT or CPT2 | - Closed in the default model.
MAR02621 | L-carnitine [cytosol] + tetradecenoylcarnitine(9) [mitochondria] -> L-carnitine [mitochondria] + tetradecenoylcarnitine(9) [cytosol] | several | - | SLC22A9 or SLC22A1 or SLC25A20 or SLC25A29 or SLC22A4 | - Closed in the default model.
MAR02629 | L-carnitine [cytosol] + L-palmitoylcarnitine [mitochondria] <-> L-carnitine [mitochondria] + L-palmitoylcarnitine [cytosol] | several | - | SLC22A9 or SLC22A1 or SLC25A20 or SLC25A29 or SLC22A4 | 14598172, 18406340, 6361812, 8132483, 1735445, 1988962, 2351134, 2355017, 7892212, 9399886
MAR02630 | CoA + L-palmitoylcarnitine <-> L-carnitine + palmitoyl-CoA | mitochondria | 2.3.1.7 | CRAT or CPT2 | 1735445, 1988962, 2355017, 6361812, 7892212, 7711730
MAR02635 | 7-hexadecenoyl-CoA + L-carnitine -> CoA + hexadecenoylcarnitine(9) | mitochondria | 2.3.1.7 | CRAT or CPT2 | - Closed in the default model.
MAR02634 | hexadecenoylcarnitine(9) [mitochondria] + L-carnitine [cytosol] -> hexadecenoylcarnitine(9) [cytosol] + L-carnitine [mitochondria] | several | - | SLC22A9 or SLC22A1 or SLC25A20 or SLC25A29 or SLC22A4 | - Closed in the default model.
MAR02644 | heptadecanoylcarnitine [mitochondria] + L-carnitine [cytosol] <-> heptadecanoylcarnitine [cytosol] + L-carnitine [mitochondria] | several | - | SLC22A9 or SLC22A1 or SLC25A20 or SLC25A29 or SLC22A4 | -
MAR02646 | CoA + heptadecanoylcarnitine <-> heptadecanoyl-CoA + L-carnitine | mitochondria | 2.3.1.7 | CRAT or CPT2 | -
MAR02650 | (10Z)-heptadecenoyl-CoA + L-carnitine -> CoA + heptadecenoylcarnitine(7) | mitochondria | 2.3.1.7 | CRAT or CPT2 | - Closed in the default model.
MAR02649 | heptadecenoylcarnitine(7) [mitochondria] + L-carnitine [cytosol] -> heptadecenoylcarnitine(7) [cytosol] + L-carnitine [mitochondria] | several | - | SLC22A9 or SLC22A1 or SLC25A20 or SLC25A29 or SLC22A4 | - Closed in the default model.
MAR02653 | 9-heptadecenoyl-CoA + L-carnitine -> CoA + heptadecenoylcarnitine(8) | mitochondria | 2.3.1.7 | CRAT or CPT2 | - Closed in the default model.
MAR02652 | heptadecenoylcarnitine(8) [mitochondria] + L-carnitine [cytosol] -> heptadecenoylcarnitine(8) [cytosol] + L-carnitine [mitochondria] | several | - | SLC22A9 or SLC22A1 or SLC25A20 or SLC25A29 or SLC22A4 | - Closed in the default model.
MAR02655 | L-carnitine [cytosol] + stearoylcarnitine [mitochondria] <-> L-carnitine [mitochondria] + stearoylcarnitine [cytosol] | several | - | SLC22A9 or SLC22A1 or SLC25A20 or SLC25A29 or SLC22A4 | -
MAR02656 | CoA + stearoylcarnitine <-> L-carnitine + stearoyl-CoA | mitochondria | 2.3.1.7 | CRAT or CPT2 | -
MAR02659 | (13Z)-octadecenoyl-CoA + L-carnitine -> CoA + octadecenoylcarnitine(5) | mitochondria | 2.3.1.7 | CRAT or CPT2 | - Closed in the default model.
MAR02658 | L-carnitine [cytosol] + octadecenoylcarnitine(5) [mitochondria] -> L-carnitine [mitochondria] + octadecenoylcarnitine(5) [cytosol] | several | - | SLC22A9 or SLC22A1 or SLC25A20 or SLC25A29 or SLC22A4 | - Closed in the default model.
MAR02667 | (9E)-octadecenoylcarnitine [cytosol] + L-carnitine [mitochondria] -> (9E)-octadecenoylcarnitine [mitochondria] + L-carnitine [cytosol] | several | - | SLC22A9 or SLC22A1 or SLC25A20 or SLC25A29 or SLC22A4 | - Closed in the default model.
MAR02606 | L-carnitine [cytosol] + tridecanoylcarnitine [mitochondria] -> L-carnitine [mitochondria] + tridecanoylcarnitine [cytosol] | several | - | SLC22A9 or SLC22A1 or SLC25A20 or SLC25A29 or SLC22A4 | - Closed in the default model.
MAR02668 | (9E)-octadecenoyl-CoA + L-carnitine -> (9E)-octadecenoylcarnitine + CoA | mitochondria | 2.3.1.7 | CRAT or CPT2 | - Closed in the default model.
MAR02671 | (7Z)-octadecenoyl-CoA + L-carnitine -> CoA + octadecenoylcarnitine(11) | mitochondria | 2.3.1.7 | CRAT or CPT2 | - Closed in the default model.
MAR02670 | L-carnitine [cytosol] + octadecenoylcarnitine(11) [mitochondria] -> L-carnitine [mitochondria] + octadecenoylcarnitine(11) [cytosol] | several | - | SLC22A9 or SLC22A1 or SLC25A20 or SLC25A29 or SLC22A4 | - Closed in the default model.
MAR02673 | (6Z,9Z)-octadecadienoylcarnitine [cytosol] + L-carnitine [mitochondria] <-> (6Z,9Z)-octadecadienoylcarnitine [mitochondria] + L-carnitine [cytosol] | several | - | SLC22A9 or SLC22A1 or SLC25A20 or SLC25A29 or SLC22A4 | -
MAR02674 | (6Z,9Z)-octadecadienoyl-CoA + L-carnitine <-> (6Z,9Z)-octadecadienoylcarnitine + CoA | mitochondria | 2.3.1.7 | CRAT or CPT2 | -
MAR02609 | L-carnitine [cytosol] + tetradecanoylcarnitine [mitochondria] -> L-carnitine [mitochondria] + tetradecanoylcarnitine [cytosol] | several | - | SLC22A9 or SLC22A1 or SLC25A20 or SLC25A29 or SLC22A4 | - Closed in the default model.
MAR02679 | eicosanoylcarnitine [mitochondria] + L-carnitine [cytosol] <-> eicosanoylcarnitine [cytosol] + L-carnitine [mitochondria] | several | - | SLC22A9 or SLC22A1 or SLC25A20 or SLC25A29 or SLC22A4 | -
MAR02680 | CoA + eicosanoylcarnitine <-> eicosanoyl-CoA + L-carnitine | mitochondria | 2.3.1.7 | CRAT or CPT2 | -
MAR02682 | eicosenoylcarnitine(7) [mitochondria] + L-carnitine [cytosol] <-> eicosenoylcarnitine(7) [cytosol] + L-carnitine [mitochondria] | several | - | SLC22A9 or SLC22A1 or SLC25A20 or SLC25A29 or SLC22A4 | -
MAR02683 | (13Z)-eicosenoyl-CoA + L-carnitine <-> CoA + eicosenoylcarnitine(7) | mitochondria | 2.3.1.7 | CRAT or CPT2 | -
MAR02686 | (11Z)-eicosenoyl-CoA + L-carnitine -> CoA + eicosenoylcarnitine(9) | mitochondria | 2.3.1.7 | CRAT or CPT2 | - Closed in the default model.
MAR02685 | eicosenoylcarnitine(9) [mitochondria] + L-carnitine [cytosol] -> eicosenoylcarnitine(9) [cytosol] + L-carnitine [mitochondria] | several | - | SLC22A9 or SLC22A1 or SLC25A20 or SLC25A29 or SLC22A4 | - Closed in the default model.
MAR02689 | 9-eicosenoyl-CoA + L-carnitine -> CoA + eicosenoylcarnitine(11) | mitochondria | 2.3.1.7 | CRAT or CPT2 | - Closed in the default model.
MAR02688 | eicosenoylcarnitine(11) [mitochondria] + L-carnitine [cytosol] -> eicosenoylcarnitine(11) [cytosol] + L-carnitine [mitochondria] | several | - | SLC22A9 or SLC22A1 or SLC25A20 or SLC25A29 or SLC22A4 | - Closed in the default model.
MAR02691 | (8Z,11Z)-eicosadienoylcarnitine [cytosol] + L-carnitine [mitochondria] -> (8Z,11Z)-eicosadienoylcarnitine [mitochondria] + L-carnitine [cytosol] | several | - | SLC22A9 or SLC22A1 or SLC25A20 or SLC25A29 or SLC22A4 | - Closed in the default model.
MAR02624 | L-carnitine [cytosol] + pentadecanoylcarnitine [mitochondria] -> L-carnitine [mitochondria] + pentadecanoylcarnitine [cytosol] | several | - | SLC22A9 or SLC22A1 or SLC25A20 or SLC25A29 or SLC22A4 | - Closed in the default model.
MAR02692 | (8Z,11Z)-eicosadienoyl-CoA + L-carnitine -> (8Z,11Z)-eicosadienoylcarnitine + CoA | mitochondria | 2.3.1.7 | CRAT or CPT2 | - Closed in the default model.
MAR02695 | (5Z,8Z,11Z)-eicosatrienoylcarnitine [cytosol] + L-carnitine [mitochondria] -> (5Z,8Z,11Z)-eicosatrienoylcarnitine [mitochondria] + L-carnitine [cytosol] | several | - | SLC22A9 or SLC22A1 or SLC25A20 or SLC25A29 or SLC22A4 | - Closed in the default model.
MAR02638 | L-carnitine [cytosol] + palmitoleoyl-carnitine [mitochondria] -> L-carnitine [mitochondria] + palmitoleoyl-carnitine [cytosol] | several | - | SLC22A9 or SLC22A1 or SLC25A20 or SLC25A29 or SLC22A4 | 14598172, 18406340, 6361812, 8132483, 1735445, 1988962, 2351134, 2355017, 7892212 Closed in the default model.
MAR02697 | (5Z,8Z,11Z)-eicosatrienoyl-CoA + L-carnitine -> (5Z,8Z,11Z)-eicosatrienoylcarnitine + CoA | mitochondria | 2.3.1.7 | CRAT or CPT2 | - Closed in the default model.
MAR02700 | heneicosanoylcarnitine [mitochondria] + L-carnitine [cytosol] <-> heneicosanoylcarnitine [cytosol] + L-carnitine [mitochondria] | several | - | SLC22A9 or SLC22A1 or SLC25A20 or SLC25A29 or SLC22A4 | -
MAR02701 | CoA + heneicosanoylcarnitine <-> heneicosanoyl-CoA + L-carnitine | mitochondria | 2.3.1.7 | CRAT or CPT2 | -
MAR02703 | docosanoylcarnitine [mitochondria] + L-carnitine [cytosol] <-> docosanoylcarnitine [cytosol] + L-carnitine [mitochondria] | several | - | SLC22A9 or SLC22A1 or SLC25A20 or SLC25A29 or SLC22A4 | -
MAR02704 | CoA + docosanoylcarnitine <-> docosanoyl-CoA + L-carnitine | mitochondria | 2.3.1.7 | CRAT or CPT2 | -
MAR02706 | docosenoylcarnitine [mitochondria] + L-carnitine [cytosol] <-> docosenoylcarnitine [cytosol] + L-carnitine [mitochondria] | several | - | SLC22A9 or SLC22A1 or SLC25A20 or SLC25A29 or SLC22A4 | -
MAR02707 | (13Z)-docosenoyl-CoA + L-carnitine <-> CoA + docosenoylcarnitine | mitochondria | 2.3.1.7 | CRAT or CPT2 | -
MAR02710 | (11Z)-docosenoyl-CoA + L-carnitine -> CoA + docosenoylcarnitine(11) | mitochondria | 2.3.1.7 | CRAT or CPT2 | - Closed in the default model.
MAR02709 | docosenoylcarnitine(11) [mitochondria] + L-carnitine [cytosol] -> docosenoylcarnitine(11) [cytosol] + L-carnitine [mitochondria] | several | - | SLC22A9 or SLC22A1 or SLC25A20 or SLC25A29 or SLC22A4 | - Closed in the default model.
MAR02712 | L-carnitine [cytosol] + octadecatrienoylcarnitine [mitochondria] <-> L-carnitine [mitochondria] + octadecatrienoylcarnitine [cytosol] | several | - | SLC22A9 or SLC22A1 or SLC25A20 or SLC25A29 or SLC22A4 | -
MAR02713 | CoA + octadecatrienoylcarnitine <-> L-carnitine + linolenoyl-CoA | mitochondria | 2.3.1.7 | CRAT or CPT2 | -
MAR02715 | (6Z,9Z,12Z,15Z)-octadecatetraenoylcarnitine [cytosol] + L-carnitine [mitochondria] <-> (6Z,9Z,12Z,15Z)-octadecatetraenoylcarnitine [mitochondria] + L-carnitine [cytosol] | several | - | SLC22A9 or SLC22A1 or SLC25A20 or SLC25A29 or SLC22A4 | -
MAR02716 | (6Z,9Z,12Z,15Z)-octadecatetraenoyl-CoA + L-carnitine <-> (6Z,9Z,12Z,15Z)-octadecatetraenoylcarnitine + CoA | mitochondria | 2.3.1.7 | CRAT or CPT2 | -
MAR02661 | L-carnitine [cytosol] + octadecenoylcarnitine(7) [mitochondria] -> L-carnitine [mitochondria] + octadecenoylcarnitine(7) [cytosol] | several | - | SLC22A9 or SLC22A1 or SLC25A20 or SLC25A29 or SLC22A4 | - Closed in the default model.
MAR02718 | (8Z,11Z,14Z,17Z)-eicosatetraenoylcarnitine [cytosol] + L-carnitine [mitochondria] -> (8Z,11Z,14Z,17Z)-eicosatetraenoylcarnitine [mitochondria] + L-carnitine [cytosol] | several | - | SLC22A9 or SLC22A1 or SLC25A20 or SLC25A29 or SLC22A4 | - Closed in the default model.
MAR02664 | L-carnitine [cytosol] + L-oleoylcarnitine [mitochondria] -> L-carnitine [mitochondria] + L-oleoylcarnitine [cytosol] | several | - | SLC22A9 or SLC22A1 or SLC25A20 or SLC25A29 or SLC22A4 | 14598172, 18406340, 6361812, 8132483, 1735445, 1988962, 2351134, 2355017, 7892212 Closed in the default model.
MAR02719 | (8Z,11Z,14Z,17Z)-eicosatetraenoyl-CoA + L-carnitine -> (8Z,11Z,14Z,17Z)-eicosatetraenoylcarnitine + CoA | mitochondria | 2.3.1.7 | CRAT or CPT2 | - Closed in the default model.
MAR02722 | (5Z,8Z,11Z,14Z,17Z)-eicosapentaenoylcarnitine [cytosol] + L-carnitine [mitochondria] -> (5Z,8Z,11Z,14Z,17Z)-eicosapentaenoylcarnitine [mitochondria] + L-carnitine [cytosol] | several | - | SLC22A9 or SLC22A1 or SLC25A20 or SLC25A29 or SLC22A4 | - Closed in the default model.
MAR02676 | L-carnitine [cytosol] + nonadecanoylcarnitine [mitochondria] -> L-carnitine [mitochondria] + nonadecanoylcarnitine [cytosol] | several | - | SLC22A9 or SLC22A1 or SLC25A20 or SLC25A29 or SLC22A4 | - Closed in the default model.
MAR02724 | (5Z,8Z,11Z,14Z,17Z)-eicosapentaenoyl-CoA + L-carnitine -> (5Z,8Z,11Z,14Z,17Z)-eicosapentaenoylcarnitine + CoA | mitochondria | 2.3.1.7 | CRAT or CPT2 | - Closed in the default model.
MAR02727 | (7Z,10Z,13Z,16Z,19Z)-docosapentaenoylcarnitine [cytosol] + L-carnitine [mitochondria] -> (7Z,10Z,13Z,16Z,19Z)-docosapentaenoylcarnitine [mitochondria] + L-carnitine [cytosol] | several | - | SLC22A9 or SLC22A1 or SLC25A20 or SLC25A29 or SLC22A4 | - Closed in the default model.
MAR02731 | docosahexaenoylcarnitine [mitochondria] + L-carnitine [cytosol] <-> docosahexaenoylcarnitine [cytosol] + L-carnitine [mitochondria] | several | - | SLC22A9 or SLC22A1 or SLC25A20 or SLC25A29 or SLC22A4 | -
MAR02729 | (7Z,10Z,13Z,16Z,19Z)-docosapentaenoyl-CoA + L-carnitine -> (7Z,10Z,13Z,16Z,19Z)-docosapentaenoylcarnitine + CoA | mitochondria | 2.3.1.7 | CRAT or CPT2 | - Closed in the default model.
MAR02732 | (4Z,7Z,10Z,13Z,16Z,19Z)-docosahexaenoyl-CoA + L-carnitine <-> CoA + docosahexaenoylcarnitine | mitochondria | 2.3.1.7 | CRAT or CPT2 | -
MAR02734 | (11Z,14Z,17Z)-eicosatrienoylcarnitine [cytosol] + L-carnitine [mitochondria] -> (11Z,14Z,17Z)-eicosatrienoylcarnitine [mitochondria] + L-carnitine [cytosol] | several | - | SLC22A9 or SLC22A1 or SLC25A20 or SLC25A29 or SLC22A4 | - Closed in the default model.
MAR02744 | L-carnitine [cytosol] + linoleic-carnitine [mitochondria] <-> L-carnitine [mitochondria] + linoleic-carnitine [cytosol] | several | - | SLC22A9 or SLC22A1 or SLC25A20 or SLC25A29 or SLC22A4 | -
MAR02735 | (11Z,14Z,17Z)-eicosatrienoyl-CoA + L-carnitine -> (11Z,14Z,17Z)-eicosatrienoylcarnitine + CoA | mitochondria | 2.3.1.7 | CRAT or CPT2 | - Closed in the default model.
MAR02737 | 13,16,19-docosatrienoylcarnitine [cytosol] + L-carnitine [mitochondria] -> 13,16,19-docosatrienoylcarnitine [mitochondria] + L-carnitine [cytosol] | several | - | SLC22A9 or SLC22A1 or SLC25A20 or SLC25A29 or SLC22A4 | - Closed in the default model.
MAR02748 | gamma-linolenoylcarnitine [mitochondria] + L-carnitine [cytosol] <-> gamma-linolenoylcarnitine [cytosol] + L-carnitine [mitochondria] | several | - | SLC22A9 or SLC22A1 or SLC25A20 or SLC25A29 or SLC22A4 | -
MAR02738 | 13,16,19-docosatrienoyl-CoA + L-carnitine -> 13,16,19-docosatrienoylcarnitine + CoA | mitochondria | 2.3.1.7 | CRAT or CPT2 | - Closed in the default model.
MAR02740 | 10,13,16,19-docosatetraenoylcarnitine [cytosol] + L-carnitine [mitochondria] -> 10,13,16,19-docosatetraenoylcarnitine [mitochondria] + L-carnitine [cytosol] | several | - | SLC22A9 or SLC22A1 or SLC25A20 or SLC25A29 or SLC22A4 | - Closed in the default model.
MAR02753 | eicosatrienoylcarnitine [mitochondria] + L-carnitine [cytosol] -> eicosatrienoylcarnitine [cytosol] + L-carnitine [mitochondria] | several | - | SLC22A9 or SLC22A1 or SLC25A20 or SLC25A29 or SLC22A4 | - Closed in the default model.
MAR02741 | 10,13,16,19-docosatetraenoyl-CoA + L-carnitine -> 10,13,16,19-docosatetraenoylcarnitine + CoA | mitochondria | 2.3.1.7 | CRAT or CPT2 | - Closed in the default model.
MAR02750 | CoA + gamma-linolenoylcarnitine <-> gamma-linolenoyl-CoA + L-carnitine | mitochondria | 2.3.1.7 | CRAT or CPT2 | -
MAR02761 | (7Z,10Z,13Z,16Z)-docosatetraenoyl-CoA + L-carnitine -> CoA + ocosatetraenoylcarnitine | mitochondria | 2.3.1.7 | CRAT or CPT2 | - Closed in the default model.
MAR02760 | L-carnitine [cytosol] + ocosatetraenoylcarnitine [mitochondria] -> L-carnitine [mitochondria] + ocosatetraenoylcarnitine [cytosol] | several | - | SLC22A9 or SLC22A1 or SLC25A20 or SLC25A29 or SLC22A4 | - Closed in the default model.
MAR02764 | (4Z,7Z,10Z,13Z,16Z)-docosapentaenoylcarnitine [cytosol] + L-carnitine [mitochondria] <-> (4Z,7Z,10Z,13Z,16Z)-docosapentaenoylcarnitine [mitochondria] + L-carnitine [cytosol] | several | - | SLC22A9 or SLC22A1 or SLC25A20 or SLC25A29 or SLC22A4 | -
MAR02766 | (4Z,7Z,10Z,13Z,16Z)-docosapentaenoyl-CoA + L-carnitine <-> (4Z,7Z,10Z,13Z,16Z)-docosapentaenoylcarnitine + CoA | mitochondria | 2.3.1.7 | CRAT or CPT2 | -
MAR02757 | arachidonyl-carnitine [mitochondria] + L-carnitine [cytosol] -> arachidonyl-carnitine [cytosol] + L-carnitine [mitochondria] | several | - | SLC22A9 or SLC22A1 or SLC25A20 or SLC25A29 or SLC22A4 | - Closed in the default model.
MAR02770 | (11Z,14Z)-eicosadienoyl-CoA + L-carnitine -> CoA + eicosadienoylcarnitine | mitochondria | 2.3.1.7 | CRAT or CPT2 | - Closed in the default model.
MAR02769 | eicosadienoylcarnitine [mitochondria] + L-carnitine [cytosol] -> eicosadienoylcarnitine [cytosol] + L-carnitine [mitochondria] | several | - | SLC22A9 or SLC22A1 or SLC25A20 or SLC25A29 or SLC22A4 | - Closed in the default model.
MAR02772 | (13Z,16Z)-docosadienoylcarnitine [cytosol] + L-carnitine [mitochondria] -> (13Z,16Z)-docosadienoylcarnitine [mitochondria] + L-carnitine [cytosol] | several | - | SLC22A9 or SLC22A1 or SLC25A20 or SLC25A29 or SLC22A4 | - Closed in the default model.
MAR03520 | 4,8-dimethylnonanoylcarnitine [cytosol] + L-carnitine [mitochondria] <-> 4,8-dimethylnonanoylcarnitine [mitochondria] + L-carnitine [cytosol] | several | - | - | -
MAR03519 | 4(R),8-dimethyl-nonanoyl-CoA + L-carnitine <-> 4,8-dimethylnonanoylcarnitine + CoA | mitochondria | - | - | -
MAR02773 | (13Z,16Z)-docosadienoyl-CoA + L-carnitine -> (13Z,16Z)-docosadienoylcarnitine + CoA + H+ | mitochondria | 2.3.1.7 | CRAT or CPT2 | - Closed in the default model.
MAR02775 | 10,13,16-docosatrienoylcarnitine [cytosol] + L-carnitine [mitochondria] -> 10,13,16-docosatrienoylcarnitine [mitochondria] + L-carnitine [cytosol] | several | - | SLC22A9 or SLC22A1 or SLC25A20 or SLC25A29 or SLC22A4 | - Closed in the default model.
MAR02776 | 10,13,16-docosatrienoyl-CoA + L-carnitine -> 10,13,16-docosatrienoylcarnitine + CoA | mitochondria | 2.3.1.7 | CRAT or CPT2 | - Closed in the default model.
MAR08417 | 2(S),6-dimethyl-heptanoyl-CoA + L-carnitine -> 2,6-dimethylheptanoyl-carnitine + CoA | mitochondria | - | - | - Closed in the default model.
MAR08418 | 2,6-dimethylheptanoyl-carnitine [cytosol] + L-carnitine [mitochondria] -> 2,6-dimethylheptanoyl-carnitine [mitochondria] + L-carnitine [cytosol] | several | - | - | - Closed in the default model.
MAR02601 | CoA + malonyl-carnitin -> L-carnitine + malonyl-CoA | mitochondria | 2.3.1.7 | CRAT or CPT2 | 1735445, 1988962, 2355017, 6361812, 7892212 Closed in the default model.
MAR02593 | CoA + O-acetylcarnitine -> acetyl-CoA + L-carnitine | mitochondria | 2.3.1.7 | CRAT or CPT2 | 14598172, 2351134, 6361812, 8132483 Closed in the default model.
MAR02607 | CoA + tridecanoylcarnitine -> L-carnitine + tridecanoyl-CoA | mitochondria | 2.3.1.7 | CRAT or CPT2 | - Closed in the default model.
MAR02610 | CoA + tetradecanoylcarnitine -> L-carnitine + myristoyl-CoA | mitochondria | 2.3.1.7 | CRAT or CPT2 | - Closed in the default model.
MAR02625 | CoA + pentadecanoylcarnitine -> L-carnitine + pentadecanoyl-CoA | mitochondria | 2.3.1.7 | CRAT or CPT2 | - Closed in the default model.
MAR02640 | CoA + palmitoleoyl-carnitine -> L-carnitine + palmitoleoyl-CoA | mitochondria | 2.3.1.7 | CRAT or CPT2 | 1735445, 1988962, 2355017, 6361812, 7892212 Closed in the default model.
MAR02662 | CoA + octadecenoylcarnitine(7) -> cis-vaccenoyl-CoA + L-carnitine | mitochondria | 2.3.1.7 | CRAT or CPT2 | - Closed in the default model.
MAR02665 | CoA + L-oleoylcarnitine -> L-carnitine + oleoyl-CoA | mitochondria | 2.3.1.7 | CRAT or CPT2 | 1735445, 1988962, 2355017, 6361812, 7892212 Closed in the default model.
MAR02677 | CoA + nonadecanoylcarnitine -> L-carnitine + nonadecanoyl-CoA | mitochondria | 2.3.1.7 | CRAT or CPT2 | - Closed in the default model.
MAR02745 | CoA + linoleic-carnitine -> L-carnitine + linoleoyl-CoA | mitochondria | 2.3.1.7 | CRAT or CPT2 | -
MAR02754 | CoA + eicosatrienoylcarnitine -> dihomo-gamma-linolenoyl-CoA + L-carnitine | mitochondria | 2.3.1.7 | CRAT or CPT2 | - Closed in the default model.
MAR02758 | arachidonyl-carnitine + CoA -> arachidonyl-CoA + L-carnitine | mitochondria | 2.3.1.7 | CRAT or CPT2 | - Closed in the default model.